KBase model GCF_000024225.1: Valine, leucine, and isoleucine metabolism
Organism: Lancefieldella parvula DSM 20469
3 reactions and 1 gene.
The model file names no subsystems; reactions are grouped by the subsystem or pathway that their identifiers have in BiGG, VMH, KEGG or MetaCyc, so a group may be only a fragment of its pathway.

1. 3-Hydroxy-2-methylpropanoate:NAD+ oxidoreductase (rxn01480_c0), EC 1.1.1.31
   NAD + 3-Hydroxyisobutyrate <-> NADH + H+ + 3-Oxo-2-methylpropanoate  (cytosol)
   Genes: APAR_RS00925
   KEGG R02047

2. acyl-CoA dehydrogenase (isovaleryl-CoA) (rxn13659_c0), EC 1.3.99.10
   NADH + H+ + Dimethylacryloyl-CoA -> NAD + Isovaleryl-CoA  (cytosol)

3. 3-isopropylmalate dehydrogenase (rxn13022_c0)
   NAD + 2-Isopropylmalate -> NADH + CO2 + 4MOP  (cytosol)